One subsystem of Path2Models BMID000000140745, a genome-scale metabolic model of Vibrio cholerae serotype O1 (strain MJ-1236): 5 reactions and 10 genes.
The model assigns no subsystems; reactions are grouped by the KEGG pathway of their KEGG reaction, so a group may be only a fragment of its pathway. Arrows are two-way because the pipeline did not curate directions.

1. R03898, EC 4.2.1.35
   H2O + citraconate(2-) <-> D-erythro-3-methylmalate(2-)  (intracellular)
   Genes: VCD_001863 or VCD_001864

2. (2R,3S)-3-methylmalate:NAD+ oxidoreductase, EC 1.1.1.85, 1.1.1.n5
   NADH(2-) + CO(2) + 2-oxobutanoate <-> D-erythro-3-methylmalate(2-) + NAD(+)  (intracellular)
   Genes: VCD_001865

3. (R)-2-Methylmalate hydro-lyase, EC 4.2.1.35
   H2O + citraconate(2-) <-> D-citramalate(2-)  (intracellular)
   Genes: VCD_001863 or VCD_001864

4. pyruvate:pyruvate acetaldehydetransferase (decarboxylating), EC 2.2.1.6, 4.1.3.18
   H(+) + 2 pyruvate <-> CO(2) + 2-acetyllactate  (intracellular)
   Genes: VCD_001498 or VCD_001499 or VCD_001873 or VCD_001874 or VCD_002786

5. Itaconate:CoA ligase (ADP-forming), EC 6.2.1.5
   CoA + itaconate(2-) + ATP <-> itaconyl-CoA(5-) + ADP + phosphate  (intracellular)
   Genes: VCD_002282 or VCD_002283

Subsystem: C5-Branched dibasic acid metabolism